Pathway: Cysteine and methionine metabolism - Mycobacterium tuberculosis HKBS1
KEGG pathway mtq00270
Organism: Mycobacterium tuberculosis HKBS1 (Prokaryotes > Bacteria > Actinomycetota > Mycobacterium)
Genes are placed on KEGG's reference pathway by orthology. The organism may not use every step.
Class: Metabolism > Amino acid metabolism

Cysteine and methionine are sulfur-containing amino acids. Cysteine is synthesized from serine through different pathways in different organism groups. In bacteria and plants, cysteine is converted from serine (via acetylserine) by transfer of hydrogen sulfide. In animals, methionine-derived homocysteine is used as sulfur source and its condensation product with serine (cystathionine) is converted to cysteine. Cysteine is metabolized to pyruvate in multiple routes. Methionine is an essential amino acid, which animals cannot synthesize. In bacteria and plants, methionine is synthesized from aspartate. S-Adenosylmethionine (SAM), synthesized from methionine and ATP, is a methyl group donor in many important transfer reactions including DNA methylation for regulation of gene expression. SAM may also be used to regenerate methionine in the methionine salvage pathway.

Methionine biosynthesis, aspartate => homoserine => methionine (module M00017, complete in this genome):
1) L-Aspartate => 4-Phospho-L-aspartate. ATP + L-Aspartate <=> ADP + 4-Phospho-L-aspartate (R00480, EC 2.7.2.4). Catalysed by aspartate kinase: ask (HKBS1_3928).
2) 4-Phospho-L-aspartate => L-Aspartate 4-semialdehyde. L-Aspartate 4-semialdehyde + Orthophosphate + NADP+ <=> 4-Phospho-L-aspartate + NADPH + H+ (R02291, EC 1.2.1.11). Catalysed by aspartate-semialdehyde dehydrogenase: asd (HKBS1_3927).
3) L-Aspartate 4-semialdehyde <=> L-Homoserine. L-Homoserine + NAD+ <=> L-Aspartate 4-semialdehyde + NADH + H+ (R01773, EC 1.1.1.3). Catalysed by homoserine dehydrogenase: thrA (HKBS1_1379). Alternatively: L-Homoserine + NADP+ <=> L-Aspartate 4-semialdehyde + NADPH + H+ (R01775, EC 1.1.1.3). Catalysed by homoserine dehydrogenase: thrA.
4) L-Homoserine <=> O-Succinyl-L-homoserine. Succinyl-CoA + L-Homoserine <=> CoA + O-Succinyl-L-homoserine (R01777, EC 2.3.1.46). Catalysed by homoserine O-acetyltransferase/O-succinyltransferase: metX (HKBS1_3537).
5) O-Succinyl-L-homoserine => L-Cystathionine. O-Succinyl-L-homoserine + L-Cysteine <=> L-Cystathionine + Succinate (R03260, EC 2.5.1.48). Catalysed by cystathionine gamma-synthase: metB (HKBS1_1142).
6) From the product of step 3: L-Homoserine => O-Phospho-L-homoserine. ATP + L-Homoserine <=> ADP + O-Phospho-L-homoserine (R01771, EC 2.7.1.39). Catalysed by homoserine kinase: thrB (HKBS1_1381).
7) O-Phospho-L-homoserine => L-Cystathionine. Reaction R13363. No gene is listed for this step.
8) L-Cystathionine => L-Homocysteine. L-Cystathionine + H2O <=> L-Homocysteine + Ammonia + Pyruvate (R01286, EC 4.4.1.13). Catalysed by cysteine-S-conjugate beta-lyase: HKBS1_0080, HKBS1_2420.
9) L-Homocysteine => L-Methionine. 5-Methyltetrahydrofolate + L-Homocysteine <=> Tetrahydrofolate + L-Methionine (R00946, EC 2.1.1.13). Catalysed by 5-methyltetrahydrofolate--homocysteine methyltransferase: metH (HKBS1_2247). Alternatively: 5-Methyltetrahydropteroyltri-L-glutamate + L-Homocysteine <=> Tetrahydropteroyltri-L-glutamate + L-Methionine (R04405, EC 2.1.1.14). Catalysed by 5-methyltetrahydropteroyltriglutamate--homocysteine methyltransferase: HKBS1_1202.

Cysteine biosynthesis, serine => cysteine (module M00021, complete in this genome):
1) L-Serine <=> O-Acetyl-L-serine. L-Serine + Acetyl-CoA <=> O-Acetyl-L-serine + CoA (R00586, EC 2.3.1.30). Catalysed by serine O-acetyltransferase: cysE (HKBS1_2469).
2) O-Acetyl-L-serine + Hydrogen sulfide => L-Cysteine. O-Acetyl-L-serine + Hydrogen sulfide <=> L-Cysteine + Acetate (R00897, EC 2.5.1.47). Catalysed by cysteine synthase: cysK1 (HKBS1_2468), HKBS1_3902.

Methionine degradation (module M00035, partly present):
1) L-Methionine => S-Adenosyl-L-methionine. Orthophosphate + Diphosphate + S-Adenosyl-L-methionine <=> ATP + L-Methionine + H2O (R00177, EC 2.5.1.6). Catalysed by S-adenosylmethionine synthetase: metK (HKBS1_1486).
2) S-Adenosyl-L-methionine => S-Adenosyl-L-homocysteine. Reaction R04858. No gene is listed for this step.
3) S-Adenosyl-L-homocysteine => L-Homocysteine. S-Adenosyl-L-homocysteine + H2O <=> Adenosine + L-Homocysteine (R00192, EC 3.13.2.1). Catalysed by adenosylhomocysteinase: sahH (HKBS1_3434).
4) L-Serine + L-Homocysteine => L-Cystathionine. L-Serine + L-Homocysteine <=> L-Cystathionine + H2O (R01290, EC 4.2.1.22). Catalysed by cystathionine beta-synthase: cbs (HKBS1_1140).

Further reactions:
S-Adenosylmethioninamine => 5'-Methylthioadenosine. S-Adenosylmethioninamine + Putrescine <=> 5'-Methylthioadenosine + Spermidine (R01920, EC 2.5.1.16). Catalysed by spermidine synthase: speE (HKBS1_2750).
5'-Methylthioadenosine => 5-Methylthio-D-ribose. 5'-Methylthioadenosine + H2O <=> Adenine + 5-Methylthio-D-ribose (R01401, EC 3.2.2.9). Catalysed by adenosylhomocysteine nucleosidase: HKBS1_0097.
5'-Methylthioadenosine => S-Methyl-5-thio-D-ribose 1-phosphate. 5'-Methylthioadenosine + Orthophosphate <=> Adenine + S-Methyl-5-thio-D-ribose 1-phosphate (R01402, EC 2.4.2.28). Catalysed by 5'-methylthioadenosine phosphorylase: pnp (HKBS1_0559); purine-nucleoside/S-methyl-5'-thioadenosine phosphorylase / adenosine deaminase: yfiH (HKBS1_2275).
S-Adenosyl-L-homocysteine => S-Ribosyl-L-homocysteine. S-Adenosyl-L-homocysteine + H2O <=> S-Ribosyl-L-homocysteine + Adenine (R00194, EC 3.2.2.9). Catalysed by adenosylhomocysteine nucleosidase: HKBS1_0097.
Methanethiol => L-Methionine. O-Acetyl-L-homoserine + Methanethiol <=> L-Methionine + Acetate (R00651, EC 2.5.1.49). Catalysed by O-acetylhomoserine (thiol)-lyase: metC (HKBS1_3536).
L-Homocysteine => L-Methionine. S-Methyl-L-methionine + L-Homocysteine <=> 2 L-Methionine (R11063, EC 2.1.1.10). Catalysed by homocysteine S-methyltransferase: mmuM (HKBS1_2603).
L-Homoserine => O-Acetyl-L-homoserine. Acetyl-CoA + L-Homoserine <=> CoA + O-Acetyl-L-homoserine (R01776, EC 2.3.1.31). Catalysed by homoserine O-acetyltransferase/O-succinyltransferase: metX.
O-Acetyl-L-homoserine => L-Homocysteine. O-Acetyl-L-homoserine + Hydrogen sulfide <=> L-Homocysteine + Acetate (R01287, EC 2.5.1.49). Catalysed by O-acetylhomoserine (thiol)-lyase: metC.
O-Acetyl-L-homoserine => L-Homocysteine. O-Acetyl-L-homoserine + Thiosulfate + Thioredoxin + H+ <=> L-Homocysteine + Sulfite + Thioredoxin disulfide + Acetate (R02026). Catalysed by cystathionine gamma-synthase: metB; O-acetylhomoserine (thiol)-lyase: metC.
O-Acetyl-L-homoserine => L-Cystathionine. O-Acetyl-L-homoserine + L-Cysteine <=> L-Cystathionine + Acetate (R03217, EC 2.5.1.48). Catalysed by cystathionine gamma-synthase: metB.
O-Succinyl-L-homoserine => 2-Oxobutanoate. O-Succinyl-L-homoserine + H2O <=> 2-Oxobutanoate + Succinate + Ammonia (R00999, EC 2.5.1.48). Catalysed by cystathionine gamma-synthase: metB.
2-Oxobutanoate <=> (S)-2-Aminobutanoate. (S)-2-Aminobutanoate + 2-Oxoglutarate <=> 2-Oxobutanoate + L-Glutamate (R10991, EC 2.6.1.42). Catalysed by branched-chain amino acid aminotransferase: ilvE (HKBS1_2336).
(S)-2-Aminobutanoate => gamma-L-Glutamyl-L-2-aminobutyrate. ATP + L-Glutamate + (S)-2-Aminobutanoate <=> ADP + Orthophosphate + gamma-L-Glutamyl-L-2-aminobutyrate (R10993, EC 6.3.2.2). Catalysed by glutamate---cysteine ligase: gshA (HKBS1_3922).
O-Succinyl-L-homoserine => L-Homocysteine. O-Succinyl-L-homoserine + Hydrogen sulfide <=> L-Homocysteine + Succinate (R01288, EC 2.5.1.48, 2.5.1.-). Catalysed by cystathionine gamma-synthase: metB; O-succinylhomoserine sulfhydrylase: metZ (HKBS1_0406).
L-Cysteine <=> Pyruvate. L-Cysteine + H2O <=> Hydrogen sulfide + Pyruvate + Ammonia (R00782, EC 4.4.1.13, 4.4.1.28). Catalysed by cysteine-S-conjugate beta-lyase: HKBS1_0080, HKBS1_2420; L-cysteine desulfidase: HKBS1_3902.
Mercaptopyruvate => Pyruvate. Mercaptopyruvate + Thioredoxin <=> Hydrogen sulfide + Pyruvate + Thioredoxin disulfide (R03105, EC 2.8.1.2). Catalysed by thiosulfate/3-mercaptopyruvate sulfurtransferase: cysA2 (HKBS1_0856), sseB (HKBS1_2418), cysA3 (HKBS1_3285), sseA (HKBS1_3471).
L-Cystine => Thiocysteine. L-Cystine + H2O <=> Pyruvate + Ammonia + Thiocysteine (R02408, EC 4.4.1.13). Catalysed by cysteine-S-conjugate beta-lyase: HKBS1_0080, HKBS1_2420.
L-Serine => Dehydroalanine. L-Serine <=> Dehydroalanine + H2O (R00590, EC 4.3.1.17). Catalysed by L-serine dehydratase: sdaA (HKBS1_0076).
O-Phospho-L-serine <=> 3-Phosphonooxypyruvate. O-Phospho-L-serine + 2-Oxoglutarate <=> 3-Phosphonooxypyruvate + L-Glutamate (R04173, EC 2.6.1.52). Catalysed by phosphoserine aminotransferase: serC (HKBS1_0927).
3-Phosphonooxypyruvate <=> 3-Phospho-D-glycerate. 3-Phospho-D-glycerate + NAD+ <=> 3-Phosphonooxypyruvate + NADH + H+ (R01513, EC 1.1.1.95). Catalysed by D-3-phosphoglycerate dehydrogenase / 2-oxoglutarate reductase: serA2 (HKBS1_0764), serA1 (HKBS1_3153).
O-Phospho-L-serine => L-Cysteine. O-Phospho-L-serine + Hydrogen sulfide <=> L-Cysteine + Orthophosphate (R07274, EC 2.5.1.47). Catalysed by cysteine synthase: cysK1, HKBS1_3902.
O-Phospho-L-serine => S-Sulfo-L-cysteine. O-Phospho-L-serine + Thiosulfate <=> S-Sulfo-L-cysteine + Orthophosphate (R12092, EC 2.8.5.1). Catalysed by S-sulfo-L-cysteine synthase (3-phospho-L-serine-dependent): cysK2 (HKBS1_0891).
(2R)-3-Sulfolactate <=> 3-Sulfopyruvate. (2R)-3-Sulfolactate + NAD+ <=> 3-Sulfopyruvate + NADH + H+ (R07136, EC 1.1.1.37). Catalysed by malate dehydrogenase: mdh (HKBS1_1322).

Modules complete in this genome:
Cysteine biosynthesis, serine => cysteine (M00021)
Methionine biosynthesis, aspartate => homoserine => methionine (M00017)
